wt-chem (babakml/FBA_perturbation): Alternate Carbon Metabolism
Organism: an organism or community that the file does not name
26 reactions and 31 genes.
The model file names no subsystems; reactions are grouped by the subsystem or pathway that their identifiers have in BiGG, VMH, KEGG or MetaCyc, so a group may be only a fragment of its pathway.

reaction | equation | compartment | EC | gene rule | PMID
sorbitol-6-phosphate dehydrogenase | D-Sorbitol 6-phosphate + NAD+ <=> H+ + D-Fructose 6-phosphate + NADH | cytosol | 1.1.1.140 | EF3310 | -
mannitol-1-phosphate 5-dehydrogenase | D-Mannitol 1-phosphate + NAD+ <=> H+ + D-Fructose 6-phosphate + NADH | cytosol | 1.1.1.17 | EF0413 | -
glucosamine-6-phosphate deaminase | H2O + D-Glucosamine 6-phosphate <=> D-Fructose 6-phosphate + Ammonium | cytosol | 3.5.99.6 | EF0466 | -
mannose-6-phosphate isomerase | D-Mannose 6-phosphate <=> D-Fructose 6-phosphate | cytosol | 5.3.1.8 | EF2589 | -
beta-fructofuranosidase | H2O + Sucrose 6-phosphate => D-Glucose 6-phosphate + D-Fructose | cytosol | 3.2.1.26 | EF1603 | -
phosphoglucomutase | D-Glucose 1-phosphate <=> D-Glucose 6-phosphate | cytosol | 5.4.2.2 | EF3158 or EF0956 | -
UDPglucose 4-epimerase | UDPglucose <=> UDPgalactose | cytosol | 5.1.3.2 | EF1070 or EF2783 or EF0646 or EF2156 | -
L-ribulose-phosphate 4-epimerase | L-Ribulose 5-phosphate <=> D-Xylulose 5-phosphate | cytosol | 5.1.3.4 | EF1131 | -
gluconokinase | D Gluconate + ATP => ADP + H+ + 6-Phospho-D-gluconate | cytosol | 2.7.1.12 | EF3235 | -
2-dehydro-3-deoxygluconokinase | 2-Dehydro-3-deoxy-D-gluconate + ATP => ADP + H+ + 2-Dehydro-3-deoxy-D-gluconate 6-phosphate | cytosol | 2.7.1.45 | EF0840 or EF0424 | -
trehalose-6-phosphate hydrolase | H2O + Alpha,alpha'-Trehalose 6-phosphate => D-Glucose 6-phosphate + D-Glucose | cytosol | 3.2.1.93 | EF1348 | -
a-galactosidase (melibiose) | H2O + Melibiose => D-Galactose + D-Glucose | cytosol | 3.2.1.22 | unknown gene | -
ribokinase | D-Ribose + ATP => Alpha-D-Ribose 5-phosphate + H+ + ADP | cytosol | 2.7.1.15 | EF2961 | -
phosphoglycolate phosphatase | H2O + 2-Phosphoglycolate => Glycolate + Phosphate | cytosol | 3.1.3.18 | EF2927 | -
phosphomannomutase | D-Mannose 1-phosphate <=> D-Mannose 6-phosphate | cytosol | 5.4.2.8 | EF2157 or EF0956 or EF3158 or EF2425 or EF0677 | -
Deoxyribokinase | Deoxyribose + ATP => 2-Deoxy-D-ribose 5-phosphate + H+ + ADP | cytosol | 2.7.1.15 | unknown gene | -
deoxyribose-phosphate aldolase | 2-Deoxy-D-ribose 5-phosphate <=> Acetaldehyde + Glyceraldehyde 3-phosphate | cytosol | 4.1.2.4 | EF0174 | -
aldehyde dehydrogenase (acetaldehyde, NAD) | H2O + NAD+ + Acetaldehyde => Acetate + 2 H+ + NADH | cytosol | 1.2.1.3, 1.2.1.5 | unknown gene | -
phosphopentomutase (deoxyribose) | 2-Deoxy-D-ribose 1-phosphate <=> 2-Deoxy-D-ribose 5-phosphate | cytosol | 5.4.2.7 | EF0185 | -
alcohol dehydrogenase (glycerol) | H+ + NADH + D-Glyceraldehyde <=> Glycerol + NAD+ | cytosol | 1.1.1.72 | EF1358 or EF0895 | -
glycerol kinase | Glycerol + ATP => Glycerol 3-phosphate + H+ + ADP | cytosol | 2.7.1.30 | EF1929 | -
L-rhamnose isomerase | L-Rhamnose <=> L-Rhamnulose | cytosol | 5.3.1.14 | EF0434 | -
rhamnulokinase | L-Rhamnulose + ATP => ADP + H+ + L-Rhamnulose 1-phosphate | cytosol | 2.7.1.5 | EF0433 | -
Rhamnulose-1-phosphate aldolase | L-Rhamnulose 1-phosphate <=> L-Lactaldehyde + Dihydroxyacetone phosphate | cytosol | 4.1.2.19 | EF0435 | -
alkaline phosphatase | H2O + Dihydroxyacetone phosphate => Phosphate + Dihydroxyacetone | cytosol | 3.1.3, 3.1.3.1, 3.1.3.2 | unknown gene | -
N-acetylglucosamine-6-phosphate deacetylase | H2O + N-Acetyl-D-glucosamine 6-phosphate => Acetate + D-Glucosamine 6-phosphate | cytosol | 3.5.1.25 | EF1317 or EF3044 | -